# Ribosome - Bacillus cereus E33L
KEGG pathway bcz03010
Organism: Bacillus cereus E33L (Prokaryotes > Bacteria > Bacilli > Bacillus)
Projected from a reference pathway through KEGG orthologs, so not all of it need apply to this organism.
Class: Genetic Information Processing > Translation

Genes
- rRNA-16SrRNA_1: 16S ribosomal RNA [K01977]
- rRNA-16SrRNA_10: 16S ribosomal RNA [K01977]
- rRNA-16SrRNA_11: 16S ribosomal RNA [K01977]
- rRNA-16SrRNA_12: 16S ribosomal RNA [K01977]
- rRNA-16SrRNA_13: 16S ribosomal RNA [K01977]
- rRNA-16SrRNA_2: 16S ribosomal RNA [K01977]
- rRNA-16SrRNA_3: 16S ribosomal RNA [K01977]
- rRNA-16SrRNA_4: 16S ribosomal RNA [K01977]
- rRNA-16SrRNA_5: 16S ribosomal RNA [K01977]
- rRNA-16SrRNA_6: 16S ribosomal RNA [K01977]
- rRNA-16SrRNA_7: 16S ribosomal RNA [K01977]
- rRNA-16SrRNA_8: 16S ribosomal RNA [K01977]
- rRNA-16SrRNA_9: 16S ribosomal RNA [K01977]
- rRNA-23SrRNA_1: 23S ribosomal RNA [K01980]
- rRNA-23SrRNA_10: 23S ribosomal RNA [K01980]
- rRNA-23SrRNA_11: 23S ribosomal RNA [K01980]
- rRNA-23SrRNA_12: 23S ribosomal RNA [K01980]
- rRNA-23SrRNA_13: 23S ribosomal RNA [K01980]
- rRNA-23SrRNA_2: 23S ribosomal RNA [K01980]
- rRNA-23SrRNA_3: 23S ribosomal RNA [K01980]
- rRNA-23SrRNA_4: 23S ribosomal RNA [K01980]
- rRNA-23SrRNA_5: 23S ribosomal RNA [K01980]
- rRNA-23SrRNA_6: 23S ribosomal RNA [K01980]
- rRNA-23SrRNA_7: 23S ribosomal RNA [K01980]
- rRNA-23SrRNA_8: 23S ribosomal RNA [K01980]
- rRNA-23SrRNA_9: 23S ribosomal RNA [K01980]
- rRNA-5SrRNA_1: 5S ribosomal RNA [K01985]
- rRNA-5SrRNA_10: 5S ribosomal RNA [K01985]
- rRNA-5SrRNA_11: 5S ribosomal RNA [K01985]
- rRNA-5SrRNA_12: 5S ribosomal RNA [K01985]
- rRNA-5SrRNA_13: 5S ribosomal RNA [K01985]
- rRNA-5SrRNA_2: 5S ribosomal RNA [K01985]
- rRNA-5SrRNA_3: 5S ribosomal RNA [K01985]
- rRNA-5SrRNA_4: 5S ribosomal RNA [K01985]
- rRNA-5SrRNA_5: 5S ribosomal RNA [K01985]
- rRNA-5SrRNA_6: 5S ribosomal RNA [K01985]
- rRNA-5SrRNA_7: 5S ribosomal RNA [K01985]
- rRNA-5SrRNA_8: 5S ribosomal RNA [K01985]
- rRNA-5SrRNA_9: 5S ribosomal RNA [K01985]
- rpsA (BCE33L1379): ribosomal protein S1 (30S ribosomal protein S1) [K02945]
- rpsA (pE33L466_0236): possible ribosomal protein S1 fragment [K02945]
- rpsB (BCE33L3586): ribosomal protein S2 (30S ribosomal protein S2) [K02967]
- rpsC (BCE33L0110): ribosomal protein S3 (30S ribosomal protein S3) [K02982]
- rpsD (BCE33L4399): ribosomal protein S4 (30S ribosomal protein S4) [K02986]
- rplR (BCE33L0121): ribosomal protein L18 (50S ribosomal protein L18) [K02988]
- rpsF (BCE33L5171): ribosomal protein S6 (30S ribosomal protein S6) [K02990]
- rpsG (BCE33L0100): ribosomal protein S7 (30S ribosomal protein S7) [K02992]
- rpsH (BCE33L0118): ribosomal protein S8 (30S ribosomal protein S8) [K02994]
- BCE33L0137: ribosomal protein S9 (30S ribosomal protein S9) [K02996]
- rpsJ (BCE33L0103): ribosomal protein S10 (30S ribosomal protein S10) [K02946]
- rpsK (BCE33L0129): ribosomal protein S11 (30A ribosomal protein S11) [K02948]
- rpsl (BCE33L0099): ribosomal protein S12 (30S ribosomal protein S12) [K02950]
- rpsM (BCE33L0128): ribosomal protein S13 (30S ribosomal protein S13) [K02952]
- rpsN (BCE33L0117): ribosomal protein S14 (30S ribosomal protein S14) [K02954]
- rpsO (BCE33L3567): ribosomal protein S15 (30S ribosomal protein S15) [K02956]
- rpsP (BCE33L3603): ribosomal protein S16 (30S ribosomal protein S16) [K02959]
- rpsQ (BCE33L0113): ribosomal protein S17 (30S ribosomal protein S17) [K02961]
- rpsR (BCE33L5169): ribosomal protein S18 (30S ribosomal protein S18) [K02963]
- rpsS (BCE33L0108): ribosomal protein S19 (30S ribosomal protein S19) [K02965]
- rpsT (BCE33L4069): ribosomal protein S20 (30S ribosomal protein S20) [K02968]
- rpsU (BCE33L4056): ribosomal protein S21 (30S ribosomal protein S21) [K02970]
- rplA (BCE33L0092): ribosomal protein L1 (50S ribosomal protein L1) [K02863]
- rplB (BCE33L0107): ribosomal protein L2 (50S ribosomal protein L2) [K02886]
- rplC (BCE33L0104): ribosomal protein L3 (50S ribosomal protein L3) [K02906]
- rplD (BCE33L0105): ribosomal protein L4 (50S ribosomal protein L4) [K02926]
- rplE (BCE33L0116): ribosomal protein L5 (50S ribosomal protein L5) [K02931]
- rplF (BCE33L0119): ribosomal protein L6 (50S ribosomal protein L6) [K02933]
- BCE33L0098: ribosomal protein, L7Ae family (50S ribosomal protein) [K07590]
- rplI (BCE33L5166): ribosomal protein L9 (50S ribosomal protein L9) [K02939]
- rplJ (BCE33L0093): ribosomal protein L10 (50S ribosomal protein L10) [K02864]
- rplK (BCE33L0091): ribosomal protein L11 (50S ribosomal protein L11) [K02867]
- rplL (BCE33L0094): ribosomal protein L7/L12 (50S ribosomal protein L7/L12) [K02935]
- rplM (BCE33L0136): ribosomal protein L13 (50S ribosomal protein L13) [K02871]
- rplN (BCE33L0114): ribosomal protein L14 (50S ribosomal protein L14) [K02874]
- rplO (BCE33L0123): ribosomal protein L15 (50S ribosomal protein L15) [K02876]
- rplP (BCE33L0111): ribosomal protein L16 (50S ribosomal protein L16) [K02878]
- rplQ (BCE33L0131): ribosomal protein L17 (50S ribosomal protein L17) [K02879]
- rplR (BCE33L0120): ribosomal protein L18 (50S ribosomal protein L18) [K02881]
- rplS (BCE33L3599): ribosomal protein L19 (50S ribosomal protein L19) [K02884]
- rplT (BCE33L4315): ribosomal protein L20 (50S ribosomal protein L20) [K02887]
- rplU (BCE33L4189): ribosomal protein L21 (50S ribosomal protein L21) [K02888]
- rplV (BCE33L0109): ribosomal protein L22 (50S ribosomal protein L22) [K02890]
- rplW (BCE33L0106): ribosomal protein L23 (50S ribosomal protein L23) [K02892]
- rplX (BCE33L0115): ribosomal protein L24 (50S ribosomal protein L24) [K02895]
- rpmA (BCE33L4187): ribosomal protein L27 (50S ribosomal protein L27) [K02899]
- rpmB (BCE33L3617): ribosomal protein L28 (50S ribosomal protein L28) [K02902]
- rpmC (BCE33L0112): ribosomal protein L29 (50S ribosomal protein L29) [K02904]
- rpmD (BCE33L0122): ribosomal protein L30 (50S ribosomal protein L30) [K02907]
- rpmE (BCE33L5031): ribosomal protein L31 (50S ribosomal protein L31) [K02909]
- rpmF (BCE33L3682): ribosomal protein L32 (50S ribosomal protein L32) [K02911]
- rpmH (BCE33L5185): ribosomal protein L34 (50S ribosomal protein L34) [K02914]
- rpmI (BCE33L4316): ribosomal protein L35 (50S ribosomal protein L35) [K02916]
